A KEGG organism pathway
Organism: Hydrogenophaga sp. YM1 (Prokaryotes > Bacteria > Betaproteobacteria > Hydrogenophaga)
Genes are placed on KEGG's reference pathway by orthology. The organism may not use every step.

## Reaction sequence 1
1) L-Aspartate => 4-Phospho-L-aspartate. ATP + L-Aspartate <=> ADP + 4-Phospho-L-aspartate (R00480, EC 2.7.2.4). Catalysed by aspartate kinase: JNX00_08940.
2) 4-Phospho-L-aspartate => L-Aspartate 4-semialdehyde. L-Aspartate 4-semialdehyde + Orthophosphate + NADP+ <=> 4-Phospho-L-aspartate + NADPH + H+ (R02291, EC 1.2.1.11). Catalysed by aspartate-semialdehyde dehydrogenase: asd (JNX00_15820).
3) L-Aspartate 4-semialdehyde <=> L-Homoserine. L-Homoserine + NAD+ <=> L-Aspartate 4-semialdehyde + NADH + H+ (R01773, EC 1.1.1.3). Catalysed by homoserine dehydrogenase: JNX00_10205. Alternatively: L-Homoserine + NADP+ <=> L-Aspartate 4-semialdehyde + NADPH + H+ (R01775, EC 1.1.1.3). Catalysed by homoserine dehydrogenase: JNX00_10205.
4) L-Homoserine => O-Phospho-L-homoserine. ATP + L-Homoserine <=> ADP + O-Phospho-L-homoserine (R01771, EC 2.7.1.39). Catalysed by homoserine kinase type II: JNX00_06765.
5) O-Phospho-L-homoserine => L-Threonine. O-Phospho-L-homoserine + H2O <=> L-Threonine + Orthophosphate (R01466, EC 4.2.3.1). Catalysed by threonine synthase: JNX00_10210.

## Reaction sequence 2
1) 3-Phospho-D-glycerate <=> 3-Phosphonooxypyruvate. 3-Phospho-D-glycerate + NAD+ <=> 3-Phosphonooxypyruvate + NADH + H+ (R01513, EC 1.1.1.95). Catalysed by D-3-phosphoglycerate dehydrogenase / 2-oxoglutarate reductase: JNX00_13220, JNX00_19950.
2) 3-Phosphonooxypyruvate <=> O-Phospho-L-serine. O-Phospho-L-serine + 2-Oxoglutarate <=> 3-Phosphonooxypyruvate + L-Glutamate (R04173, EC 2.6.1.52). Catalysed by phosphoserine aminotransferase: serC (JNX00_08255).
3) O-Phospho-L-serine => L-Serine. O-Phospho-L-serine + H2O <=> L-Serine + Orthophosphate (R00582, EC 3.1.3.3). Catalysed by phosphoserine phosphatase: serB (JNX00_13965).

## Reaction sequence 3
1) Glycine + Lipoylprotein <=> [Protein]-S8-aminomethyldihydrolipoyllysine + CO2 (R03425, EC 1.4.4.2). Catalysed by glycine cleavage system P protein (glycine dehydrogenase): gcvP (JNX00_08510).
2) [Protein]-S8-aminomethyldihydrolipoyllysine + Tetrahydrofolate <=> Dihydrolipoylprotein + 5,10-Methylenetetrahydrofolate + Ammonia (R04125, EC 2.1.2.10). Catalysed by glycine cleavage system T protein (aminomethyltransferase): gcvT (JNX00_08520).
3) Dihydrolipoylprotein => Lipoylprotein. Dihydrolipoylprotein + NAD+ <=> Lipoylprotein + NADH + H+ (R03815, EC 1.8.1.4). Catalysed by dihydrolipoyl dehydrogenase: lpdA (JNX00_13625), lpdA (JNX00_13735).
4) From the substrate of step 2: Glycine + Tetrahydrofolate => Ammonia + 5,10-Methylenetetrahydrofolate. Glycine + Tetrahydrofolate + NAD+ <=> 5,10-Methylenetetrahydrofolate + Ammonia + CO2 + NADH + H+ (R01221, EC 1.4.1.27). Catalysed by glycine cleavage system P protein (glycine dehydrogenase): gcvP; dihydrolipoyl dehydrogenase: lpdA; glycine cleavage system T protein (aminomethyltransferase): gcvT; glycine cleavage system H protein: gcvH (JNX00_08515), JNX00_14265.

## Further reactions
- Glycine <=> L-Serine. 5,10-Methylenetetrahydrofolate + Glycine + H2O <=> Tetrahydrofolate + L-Serine (R00945, EC 2.1.2.1). Catalysed by glycine hydroxymethyltransferase: JNX00_08875.
- L-Serine => Pyruvate. L-Serine <=> Pyruvate + Ammonia (R00220, EC 4.3.1.19). Catalysed by threonine dehydratase: JNX00_00925, JNX00_02615, ilvA (JNX00_04580).
- L-Threonine <=> Glycine. L-Threonine <=> Glycine + Acetaldehyde (R00751, EC 4.1.2.48). Catalysed by threonine aldolase: ltaE (JNX00_01890).
- Aminoacetone => Methylglyoxal. Aminoacetone + H2O + Oxygen <=> Methylglyoxal + Ammonia + Hydrogen peroxide (R02529, EC 1.4.3.21). Catalysed by primary-amine oxidase: tynA (JNX00_07025).
- Glycine <=> L-Allothreonine. L-Allothreonine <=> Glycine + Acetaldehyde (R06171, EC 4.1.2.48). Catalysed by threonine aldolase: ltaE.
- L-Threonine => 2-Oxobutanoate. L-Threonine <=> 2-Oxobutanoate + Ammonia (R00996, EC 4.3.1.19). Catalysed by threonine dehydratase: JNX00_00925, JNX00_02615, ilvA.
- D-Serine <=> Pyruvate. D-Serine <=> Pyruvate + Ammonia (R00221, EC 4.3.1.18). Catalysed by D-serine dehydratase: JNX00_21180.
- L-Serine => Phosphatidylserine. CDP-diacylglycerol + L-Serine <=> CMP + Phosphatidylserine (R01800, EC 2.7.8.8). Catalysed by CDP-diacylglycerol---serine O-phosphatidyltransferase: pssA (JNX00_14580).
- L-Serine => L-Tryptophan. L-Serine + Indoleglycerol phosphate <=> L-Tryptophan + D-Glyceraldehyde 3-phosphate + H2O (R02722, EC 4.2.1.20). Catalysed by tryptophan synthase alpha chain: JNX00_15845; tryptophan synthase beta chain: trpB (JNX00_15840).
- D-Glycerate <=> Hydroxypyruvate. D-Glycerate + NAD+ <=> Hydroxypyruvate + NADH + H+ (R01388, EC 1.1.1.81). Catalysed by glyoxylate/hydroxypyruvate/2-ketogluconate reductase: JNX00_09990; glyoxylate/hydroxypyruvate reductase: JNX00_02915.
- D-Glycerate <=> Hydroxypyruvate. D-Glycerate + NADP+ <=> Hydroxypyruvate + NADPH + H+ (R01392, EC 1.1.1.79, 1.1.1.81). Catalysed by glyoxylate/hydroxypyruvate/2-ketogluconate reductase: JNX00_09990; glyoxylate/hydroxypyruvate reductase: JNX00_02915.
- D-Glycerate => 2-Phospho-D-glycerate. D-Glycerate + ATP <=> 2-Phospho-D-glycerate + ADP (R08572, EC 2.7.1.165). Catalysed by glycerate 2-kinase: JNX00_05705.
- 2-Phospho-D-glycerate <=> 3-Phospho-D-glycerate (R01518, EC 5.4.2.11). Catalysed by 2,3-bisphosphoglycerate-dependent phosphoglycerate mutase: gpmA (JNX00_17370); 2,3-bisphosphoglycerate-dependent phosphoglycerate mutase: JNX00_03195.

## Compounds on the reference map, across all species
CO2; Ammonia; Pyruvate; Glycine; Glyoxylate; L-Aspartate; L-Serine; L-Tryptophan; L-Cysteine; Tetrahydrofolate; 2-Oxobutanoate; Choline; 5,10-Methylenetetrahydrofolate; Hydroxypyruvate; L-Threonine; 3-Phospho-D-glycerate; Sarcosine; D-Glycerate; L-Homoserine; Creatine; 5-Aminolevulinate; L-Aspartate 4-semialdehyde; Methylglyoxal; Betaine aldehyde; Guanidinoacetate; 2-Phospho-D-glycerate; Betaine; D-Serine; 1,3-Diaminopropane; O-Phospho-L-serine; N,N-Dimethylglycine; O-Phospho-L-homoserine; [Protein]-S8-aminomethyldihydrolipoyllysine; Aminoacetone; Lipoylprotein; L-Cystathionine; Phosphatidylserine; Dihydrolipoylprotein; 4-Phospho-L-aspartate; (R)-1-Aminopropan-2-ol; 3-Phosphonooxypyruvate; L-2,4-Diaminobutanoate; L-2-Amino-3-oxobutanoic acid; L-Allothreonine; Ectoine; N(gamma)-Acetyldiaminobutyrate; 5-Hydroxyectoine; N(alpha)-Acetyl-L-2,4-diaminobutyrate

Name of this pathway: Glycine, serine and threonine metabolism - Hydrogenophaga sp. YM1
KEGG pathway hyy00260
Class: Metabolism > Amino acid metabolism

Serine is derived from 3-phospho-D-glycerate, an intermediate of glycolysis, and glycine is derived from serine. Threonine is an essential amino acid, which animals cannot synthesize. In bacteria and plants, threonine is derived from aspartate.

## Modules complete in this genome
- Serine biosynthesis, glycerate-3P => serine (M00020)
- Threonine biosynthesis, aspartate => homoserine => threonine (M00018)
- Glycine cleavage system (M00621)

## Related pathways
- Glycolysis / Gluconeogenesis; Citrate cycle (TCA cycle); Purine metabolism; Alanine, aspartate and glutamate metabolism; Cysteine and methionine metabolism; Valine, leucine and isoleucine biosynthesis; Lysine biosynthesis; Arginine and proline metabolism; Cyanoamino acid metabolism; D-Amino acid metabolism; Glycerophospholipid metabolism; Pyruvate metabolism; Glyoxylate and dicarboxylate metabolism; Propanoate metabolism; Methane metabolism; Porphyrin metabolism; Sulfur metabolism
